AGORA2 Staphylococcus epidermidis VCU123: Sulfur metabolism
Organism: Staphylococcus epidermidis VCU123
8 reactions and 16 genes.

1. S-Alkyl-L-cysteine S-oxide alkyl-sulfenate-lyase
   S-Alkyl-L-cysteine S-oxide <-> 2-aminoacrylic acid + Alkyl sulfenate  (cytosol)
   Genes: SEVCU123_RS04785 or WP_002470456.1

2. Adenosine phosphosulfate reductase (Menaquinol), EC 1.8.4.8
   Menaquinol 8 + Phosphoadenosine phosphosulfate -> 2 H+ + Menaquinone 8 + adenosine 3,5-bismonophosphate(4-) + Sulfite  (cytosol)
   Genes: 904340.3.1848_12.peg

3. sulfite reductase (NADPH2), EC 1.8.1.2
   5 H+ + 3 NADPH + Sulfite -> 3 H2O + Hydrogen sulfide + 3 NADP+  (cytosol)
   Genes: 904340.3.1846_14.peg or 904340.3.1847_15.peg

4. Thiosulfate thiol sulfurtransferase
   2 Reduced glutathione + thiosulfate(2-) <-> Oxidized glutathione + Hydrogen sulfide + Sulfite  (cytosol)
   Genes: EQW00_RS06155 or WP_002468879.1 or SEVCU123_RS08845

5. thiol-containing-reductant:hydroperoxide oxidoreductase
   2 Aryl thiol + Hydroperoxide <-> H2O + alcohol + Oxidized thiol-containing reductant (R-S-S-R)  (cytosol)
   Genes: bcp

6. S-Methyl-3-phospho-1-thio-D-glycerate phosphohydrolase
   H2O + S-Methyl-3-phospho-1-thio-D-glycerate <-> H+ + S-Methyl-1-thio-D-glycerate + phosphate  (cytosol)
   Genes: EQW00_RS11025 or SEVCU123_RS00040

7. AMP,sulfite:thioredoxin-disulfide oxidoreductase(adenosine-5-phosphosulfate-forming), EC 1.8.4.10
   H2O + Phosphoadenosine phosphosulfate + Reduced thioredoxin -> AMP + 2 H+ + phosphate + Sulfite + Oxidized thioredoxin  (cytosol)
   Genes: SEVCU123_RS02420 and SEVCU123_RS02420

8. Thioredoxin reductase (EC 1.8.1.9)
   H+ + NADPH + Oxidized thioredoxin <-> NADP+ + Reduced thioredoxin  (cytosol)
   Genes: SEVCU123_RS03030 or ypdA or trxB or SEVCU123_RS06595

Genes: SEVCU123_RS04785, WP_002470456.1, 904340.3.1848_12.peg, bcp, EQW00_RS11025, SEVCU123_RS00040, SEVCU123_RS02420, 904340.3.1846_14.peg, 904340.3.1847_15.peg, SEVCU123_RS03030, ypdA, trxB, SEVCU123_RS06595, EQW00_RS06155, WP_002468879.1, SEVCU123_RS08845